One subsystem of AGORA2 Escherichia coli DEC3C, a genome-scale metabolic model of Escherichia coli DEC3C, version 2.01: 28 reactions and 19 genes.

1. oxidoreductase, EC 1.14.13.-
   2-Octaprenyl-3-methyl-6-methoxy-1,4-benzoquinone + Nicotinamide adenine dinucleotide phosphate - reduced + O2 → Water + Nicotinamide adenine dinucleotide phosphate + 2-Octaprenyl-3-methyl-5-hydroxy-6-methoxy-1,4-benzoquinone  (cytosol)
   Genes: 868145.3.872_16.peg
   MetaNetX MNXR60025

2. 3-demethylubiquinone-9 3-o-methyltransferase, EC 2.1.1.64
   S-Adenosyl-L-methionine + 2-Octaprenyl-3-methyl-5-hydroxy-6-methoxy-1,4-benzoquinone ⇌ S-Adenosyl-L-homocysteine + Ubiquinone-8  (cytosol)
   Genes: 868145.3.3437_11.peg or 868145.3.3437_11.peg
   MetaNetX MNXR85363

3. S-adenosylmethione,2-demthylmenaquinone methyltransferase (menaquinone 7)
   S-Adenosyl-L-homocysteine + Menaquinol 7 + Nicotinamide adenine dinucleotide phosphate → 2-Demethylmenaquinone 7 + S-Adenosyl-L-methionine + Nicotinamide adenine dinucleotide phosphate - reduced  (cytosol)
   MetaNetX MNXR93929

4. 1,4-dihydroxy-2-naphthoate polyprenyltransferase, EC 2.5.1.74
   2-Demethylmenaquinone 7 + Carbon dioxide + Nicotinamide adenine dinucleotide - reduced + Diphosphate → 1,4-Dihydroxy-2-naphthoate + all-trans-Heptaprenyl diphosphate + Nicotinamide adenine dinucleotide  (cytosol)
   MetaNetX MNXR79883

5. 1,4-dihydroxy-2-naphthoate octaprenyltransferase (EC 2.5.1.74)
   1,4-Dihydroxy-2-naphthoate + Phytyl diphosphate ⇌ Carbon dioxide + Demethylphylloquinone + proton + Diphosphate  (cytosol)
   Genes: WP_001308187.1
   MetaNetX MNXR74896

6. 1,4-dihydroxy-2-naphthoate octaprenyltransferase
   1,4-Dihydroxy-2-naphthoate + all-trans-Octaprenyl diphosphate → 2-Demethylmenaquinone 8 + Carbon dioxide + proton + Diphosphate  (cytosol)
   Genes: 868145.3.5307.peg

7. S-adenosylmethione:2-demthylmenaquinone methyltransferase (menaquinone 8)
   2-Demethylmenaquinone 8 + S-Adenosyl-L-methionine ⇌ S-Adenosyl-L-homocysteine + proton + Menaquinone 8  (cytosol)
   Genes: 868145.3.5198.peg
   MetaNetX MNXR68360

8. 1,4-dihydroxy-2-naphthoate octaprenyltransferase, EC 2.5.1.74
   1,4-Dihydroxy-2-naphthoate + proton + all-trans-Octaprenyl diphosphate → 2-Demethylmenaquinol 8 + Carbon dioxide + Diphosphate  (cytosol)
   Genes: WP_001308187.1
   MetaNetX MNXR55224

9. S-adenosylmethione:2-demthylmenaquinole methyltransferase (menaquinone 8), EC 2.1.1.163
   2-Demethylmenaquinol 8 + S-Adenosyl-L-methionine → S-Adenosyl-L-homocysteine + proton + Menaquinol 8  (cytosol)
   MetaNetX MNXR710

10. 3-Dimethylubiquinonol 3-methyltransferase, EC 2.1.1.64
   2-Octaprenyl-3-methyl-5-hydroxy-6-methoxy-1,4-benzoquinol + S-Adenosyl-L-methionine → S-Adenosyl-L-homocysteine + proton + Ubiquinol-8  (cytosol)
   MetaNetX MNXR1632

11. 2-octaprenyl-6-hydroxyphenol methylase, EC 2.1.1.222, 2.1.1.64
   2-Octaprenyl-6-hydroxyphenol + S-Adenosyl-L-methionine → 2-Octaprenyl-6-methoxyphenol + S-Adenosyl-L-homocysteine + proton  (cytosol)
   Genes: 868145.3.3437_11.peg or 868145.3.3437_11.peg
   MetaNetX MNXR3953

12. 2-octaprenyl-6-methoxyphenol hydroxylase, EC 1.14.13.-
   2-Octaprenyl-6-methoxyphenol + O2 → 2-Octaprenyl-6-methoxy-1,4-benzoquinone + Water  (cytosol)
   Genes: 868145.3.4107.peg
   MetaNetX MNXR80794

13. 2-octaprenyl-6-methoxyphenol hydroxylase (anaerobic), EC 1.14.13.-
   2-Octaprenyl-6-methoxyphenol + 2 ATP + 3 Water + Nicotinamide adenine dinucleotide → 2-Octaprenyl-6-methoxy-1,4-benzoquinol + 2 ADP + 3 proton + Nicotinamide adenine dinucleotide - reduced + 2 hydrogenphosphate  (cytosol)

14. 2-Octaprenyl-6-methoxy-benzoquinol methylase, EC 2.1.1.201
   2-Octaprenyl-6-methoxy-1,4-benzoquinol + S-Adenosyl-L-methionine → 2-Octaprenyl-3-methyl-6-methoxy- 1,4-benzoquinol + S-Adenosyl-L-homocysteine + proton  (cytosol)
   MetaNetX MNXR69584

15. 2-Octaprenyl-3-methyl-6-methoxy-1,4-benzoquinol hydroxylase (anaerobic), EC 1.14.13.-
   2-Octaprenyl-3-methyl-6-methoxy- 1,4-benzoquinol + 2 ATP + 3 Water + Nicotinamide adenine dinucleotide → 2-Octaprenyl-3-methyl-5-hydroxy-6-methoxy-1,4-benzoquinol + 2 ADP + 3 proton + Nicotinamide adenine dinucleotide - reduced + 2 hydrogenphosphate  (cytosol)
   MetaNetX MNXR69587

16. Chorismate pyruvate lyase, EC 4.1.3.40
   chorismate → 4-hydroxybenzoate + Pyruvate  (cytosol)
   Genes: 868145.3.5419_1.peg
   MetaNetX MNXR1161

17. Hydroxybenzoate octaprenyltransferase, EC 2.5.1.39
   4-hydroxybenzoate + all-trans-Octaprenyl diphosphate → 3-Octaprenyl-4-hydroxybenzoate + Diphosphate  (cytosol)
   Genes: 868145.3.5420_4.peg
   MetaNetX MNXR55621

18. Octaprenyl-hydroxybenzoate decarboxylase, EC 4.1.1.-
   3-Octaprenyl-4-hydroxybenzoate + proton → 2-Octaprenylphenol + Carbon dioxide  (cytosol)
   Genes: 868145.3.5206_6.peg
   MetaNetX MNXR3978

19. 2-Octaprenylphenol hydroxylase (anaerobic)
   2-Octaprenylphenol + 2 ATP + 3 Water + Nicotinamide adenine dinucleotide → 2-Octaprenyl-6-hydroxyphenol + 2 ADP + 3 proton + Nicotinamide adenine dinucleotide - reduced + 2 hydrogenphosphate  (cytosol)
   MetaNetX MNXR3981

20. 2 succinyl 6 hydroxy 2 4 cyclohexadiene 1 carboxylate synthase, EC 4.2.99.20, 2.2.1.9
   2-Oxoglutarate + proton + Isochorismate ⇌ 2-Succinyl-6-hydroxy-2,4-cyclohexadiene-1-carboxylate + Carbon dioxide + Pyruvate  (cytosol)
   MetaNetX MNXR27537

21. O-succinylbenzoate-CoA synthase, EC 4.2.1.-
   2-Succinyl-6-hydroxy-2,4-cyclohexadiene-1-carboxylate → Water + o-Succinylbenzoate  (cytosol)
   Genes: 868145.3.3473.peg
   MetaNetX MNXR4945

22. o-succinylbenzoate-CoA ligase, EC 6.2.1.26
   ATP + Coenzyme A + o-Succinylbenzoate → AMP + Diphosphate + O-Succinylbenzoyl-CoA  (cytosol)
   Genes: 868145.3.3472.peg
   MetaNetX MNXR4944

23. 1,4-dihydroxy-2-naphthoyl-CoA synthase
   proton + O-Succinylbenzoyl-CoA → 1,4-Dihydroxy-2-naphthoyl-CoA + Water  (cytosol)
   Genes: BC35_RS09920

24. 1,4-dihydroxy-2-naphthoyl-CoA hydrolase
   1,4-Dihydroxy-2-naphthoyl-CoA + Water → Coenzyme A + 1,4-Dihydroxy-2-naphthoate + proton  (cytosol)
   Genes: 868145.3.2680.peg

25. naphthoate synthase, EC 4.1.3.36
   O-Succinylbenzoyl-CoA → Coenzyme A + 1,4-Dihydroxy-2-naphthoate  (cytosol)
   Genes: 868145.3.3474.peg
   MetaNetX MNXR3857

26. isochorismate synthase, EC 5.4.99.6
   chorismate ⇌ Isochorismate  (cytosol)
   Genes: 868145.3.797.peg or 868145.3.3477.peg
   MetaNetX MNXR3070

27. 2-succinyl-5-enolpyruvyl-6-hydroxy-3-cyclohexene-1-carboxylic-acid synthase, EC 2.2.1.9
   2-Oxoglutarate + proton + Isochorismate → 2-Succinyl-5-enolpyruvyl-6-hydroxy-3-cyclohexene-1-carboxylate + Carbon dioxide  (cytosol)
   Genes: 868145.3.3476.peg or 868145.3.5602.peg
   MetaNetX MNXR57284

28. 2-succinyl-6-hydroxy-2,4-cyclohexadiene-1-carboxylate synthase, EC 4.2.99.20
   2-Succinyl-5-enolpyruvyl-6-hydroxy-3-cyclohexene-1-carboxylate → 2-Succinyl-6-hydroxy-2,4-cyclohexadiene-1-carboxylate + Pyruvate  (cytosol)
   Genes: 868145.3.3475.peg
   MetaNetX MNXR57288

Genes: 868145.3.872_16.peg, 868145.3.4107.peg, 868145.3.5198.peg, 868145.3.5419_1.peg, WP_001308187.1, 868145.3.5307.peg, BC35_RS09920, 868145.3.3437_11.peg, 868145.3.5420_4.peg, 868145.3.797.peg, 868145.3.3477.peg, 868145.3.2680.peg, 868145.3.3474.peg, 868145.3.5206_6.peg, 868145.3.3476.peg, 868145.3.5602.peg, 868145.3.3475.peg, 868145.3.3472.peg, 868145.3.3473.peg

Subsystem: Ubiquinone and other terpenoid-quinone biosynthesis